Histidine metabolism in [Ruminococcus] sp. 2789STDY5608817 / [Eubacterium] sp. 2789STDY5834872 (metagenomic species pangenome msp_0655)
Subsystem of Gut microbiome atlas model msp_0655, a genome-scale metabolic model of [Ruminococcus] sp. 2789STDY5608817 / [Eubacterium] sp. 2789STDY5834872 (metagenomic species pangenome msp_0655). It holds 8 reactions.
The model file names no subsystems; reactions are grouped by the subsystem or pathway that their identifiers have in BiGG, VMH, KEGG or MetaCyc, so a group may be only a fragment of its pathway.

reaction | equation | compartment | EC | gene rule | PMID
rxn00789: 1-(5-Phospho-D-ribosyl)-ATP:pyrophosphate phosphoribosyl-transferase | ATP + PRPP -> PPi + Phosphoribosyl-ATP | cytosol | 2.4.2.17 | - | -
rxn02834: Phosphoribosyl-ATP pyrophosphohydrolase | H2O + Phosphoribosyl-ATP -> PPi + Phosphoribosyl-AMP | cytosol | 3.6.1.31 | - | -
rxn02835: 1-(5-phospho-D-ribosyl)-AMP 1,6-hydrolase | H2O + Phosphoribosyl-AMP <-> phosphoribosylformiminoaicar-phosphate | cytosol | 3.5.4.19 | - | -
rxn03175: N-(5'-Phospho-D-ribosylformimino)-5-amino-1- | phosphoribosylformiminoaicar-phosphate <-> phosphoribulosylformimino-AICAR-phosphate | cytosol | 5.3.1.16 | - | -
rxn03135: Imidazole-glycerol-3-phosphate synthase | L-Glutamine + phosphoribulosylformimino-AICAR-phosphate -> L-Glutamate + H+ + D-erythro-imidazol-glycerol-phosphate + AICAR | cytosol | 2.4.2.-, 4.1.3.-, 4.3.2.10 | - | -
rxn02473: D-erythro-1-(Imidazol-4-yl)glycerol 3-phosphate hydro-lyase | D-erythro-imidazol-glycerol-phosphate -> H2O + imidazole acetol-phosphate | cytosol | 4.2.1.19 | - | -
rxn02160: L-Histidinol-phosphate phosphohydrolase | H2O + L-histidinol-phosphate -> Phosphate + H+ + L-Histidinol | cytosol | 3.1.3.15 | - | -
rxn02853: Imidazole acetaldehyde:NAD+ oxidoreductase | H2O + NAD + Imidazole acetaldehyde -> NADH + 2 H+ + 4-Imidazoleacetate | cytosol | 1.2.1.3 | - | -